Carbohydrates and related molecules in Beduini massiliensis GM1
Subsystem of EMBL GEMs Beduini massiliensis GM1, a genome-scale metabolic model of Beduini massiliensis GM1. It holds 8 reactions and 5 genes.
The model file names no subsystems; reactions are grouped by the subsystem or pathway that their identifiers have in BiGG, VMH, KEGG or MetaCyc, so a group may be only a fragment of its pathway.

reaction | equation | compartment | EC | gene rule | PMID
ARABRr: Arabinose reductase | L-Arabinose + H+ + NADPH <-> NADP+ + L Arabinitol | cytosol | 1.1.1.2, 1.1.1.21 | WP_041138380.1 | -
BG_CELLB: Beta glucosidase  cellobiose | H2O + Cellobiose -> 2 D-Glucose | extracellular space | 3.2.1.21, 3.2.1.74 | WP_041139707.1 | -
BG_MADG: Beta glucosidase  methyl alpha D glucoside | H2O + Alpha Methyl D glucoside -> D-Glucose + Methanol | extracellular space | 3.2.1.21 | WP_041139707.1 | -
BG_MBDG: Beta glucosidase | H2O + Beta Methylglucoside -> D-Glucose + Methanol | extracellular space | 3.2.1.21 | WP_041139707.1 | -
GLXCBL: Glyoxalate carboligase | 2 Glyoxylate + H+ -> CO2 + 2 Hydroxy 3 oxopropanoate | cytosol | 4.1.1.47 | - | -
HOXPRx: 2 hydroxy 3 oxopropionate reductase  NAD | (R)-Glycerate + NAD+ <-> H+ + NADH + 2 Hydroxy 3 oxopropanoate | cytosol | 1.1.1, 1.1.1.60 | WP_041138325.1 | -
MCA: Methyl cis aconitase | 2-Methylcitrate <-> Methylisocitrate | cytosol | - | - | -
S6PG: Salicin 6 phosphate glucohydrolase | H2O + Salicin 6-phosphate -> D-Glucose 6-phosphate + 2 Hydroxymethyl phenol | cytosol | 3.2.1.86 | WP_041138416.1 or WP_041139366.1 | -

Genes: WP_041138380.1, WP_041139707.1, WP_041138325.1, WP_041138416.1, WP_041139366.1